Alternate Carbon in an organism or community that the file does not name
Subsystem of 598 (SBRG/Pseudomonas_putida_GEMs), a genome-scale metabolic model of an organism or community that the file does not name. It holds 3 reactions and 3 genes.
The model file names no subsystems; reactions are grouped by the subsystem or pathway that their identifiers have in BiGG, VMH, KEGG or MetaCyc, so a group may be only a fragment of its pathway.

reaction | equation | compartment | EC | gene rule | PMID
ACONIs: aconitate isomerase spontaneous | Trans-Aconitate <=> Cis-Aconitate | cytosol | 5.3.3.7 | 12633_04801 | -
ACONMT: Trans aconitate methyltransferase | Trans-Aconitate + S-Adenosyl-L-methionine => E-3-carboxy-2-pentenedioate 6-methyl ester + S-Adenosyl-L-homocysteine | cytosol | 2.1.1.144 | 12633_02008 | -
MANE: Manose epimerase | D-Mannose <=> D-Glucose | cytosol | - | PP_1014 | -

Genes: 12633_04801, 12633_02008, PP_1014